Phosphatidylcholine Biosynthesis PC(22:4(7Z,10Z,13Z,16Z)/16:0) (SMP0014885, PW015756)

Organism: Homo sapiens
Category: Metabolite Pathway / Metabolic

Reactions
1. PS(22:4(7Z,10Z,13Z,16Z)/16:0) => PE(22:4(7Z,10Z,13Z,16Z)/16:0) + Carbon dioxide; enzyme: Phosphatidylserine decarboxylase proenzyme (PISD)
2. PE(22:4(7Z,10Z,13Z,16Z)/16:0) + S-Adenosylmethionine => S-Adenosylhomocysteine + PE-NMe(22:4(7Z,10Z,13Z,16Z)/16:0); enzyme: Phosphatidylethanolamine N-methyltransferase (PEMT)
3. PE-NMe(22:4(7Z,10Z,13Z,16Z)/16:0) + S-Adenosylmethionine => PE-NMe2(22:4(7Z,10Z,13Z,16Z)/16:0) + S-Adenosylhomocysteine; enzyme: Phosphatidylethanolamine N-methyltransferase (PEMT); EC 2.1.1.71
4. PE-NMe2(22:4(7Z,10Z,13Z,16Z)/16:0) + S-Adenosylmethionine => PC(22:4(7Z,10Z,13Z,16Z)/16:0) + S-Adenosylhomocysteine; enzyme: Phosphatidylethanolamine N-methyltransferase (PEMT); EC 2.1.1.71
5. Ethanolamine + Adenosine triphosphate => Adenosine diphosphate + Hydrogen Ion + O-Phosphoethanolamine; enzyme: Choline kinase alpha (CHKA); EC 2.7.1.82
6. Cytidine triphosphate + O-Phosphoethanolamine => CDP-Ethanolamine + Pyrophosphate; enzyme: Ethanolamine-phosphate cytidylyltransferase (PCYT2); EC 2.7.7.14
7. CDP-Ethanolamine + DG(22:4(7Z,10Z,13Z,16Z)/16:0/0:0) => Cytidine monophosphate + PE(22:4(7Z,10Z,13Z,16Z)/16:0); enzyme: Choline/ethanolaminephosphotransferase 1 (CEPT1)
8. Choline + Adenosine triphosphate => Adenosine diphosphate + Phosphorylcholine; enzyme: Choline kinase alpha (CHKA)
9. Cytidine triphosphate + Phosphorylcholine => CDP-Choline + Pyrophosphate; enzyme: Choline-phosphate cytidylyltransferase A (PCYT1A); EC 2.7.7.15
10. DG(22:4(7Z,10Z,13Z,16Z)/16:0/0:0) + CDP-Choline => Cytidine monophosphate + PC(22:4(7Z,10Z,13Z,16Z)/16:0) + Hydrogen Ion; enzyme: Choline/ethanolaminephosphotransferase 1 (CEPT1)

Proteins
Phosphatidylethanolamine N-methyltransferase (PEMT, Q9UBM1); Phosphatidylserine decarboxylase proenzyme (PISD, Q9UG56); Ethanolamine-phosphate cytidylyltransferase (PCYT2, Q99447); Choline/ethanolaminephosphotransferase 1 (CEPT1, Q9Y6K0); Choline kinase alpha (CHKA, P35790); Choline-phosphate cytidylyltransferase A (PCYT1A, P49585)

Metabolites
Adenosine diphosphate; Adenosine triphosphate; CDP-Choline; CDP-Ethanolamine; Carbon dioxide; Choline; Cytidine monophosphate; Cytidine triphosphate; DG(22:4(7Z,10Z,13Z,16Z)/16:0/0:0); Ethanolamine; Hydrogen Ion; O-Phosphoethanolamine; PC(22:4(7Z,10Z,13Z,16Z)/16:0); PE(22:4(7Z,10Z,13Z,16Z)/16:0); PE-NMe(22:4(7Z,10Z,13Z,16Z)/16:0); PE-NMe2(22:4(7Z,10Z,13Z,16Z)/16:0); PS(22:4(7Z,10Z,13Z,16Z)/16:0); Phosphorylcholine; Pyrophosphate; S-Adenosylhomocysteine; S-Adenosylmethionine

Summary
Phosphatidylcholines (PC) are a class of phospholipids that incorporate a phosphocholine headgroup into a diacylglycerol backbone. They are the most abundant phospholipid in eukaryotic cell membranes and has both structural and signalling roles. In eukaryotes, there exist two phosphatidylcholine biosynthesis pathways: the Kennedy pathway and the methylation pathway. The Kennedy pathway begins with the direct phosphorylation of free choline into phosphocholine followed by conversion into CDP-choline and subsequently phosphatidylcholine. It is the major synthesis route in animals. The methylation pathway involves the 3 successive methylations of phosphatidylethanolamine to form phosphatidylcholine. The first reaction of the Kennedy pathway involves the cytosol-localized enzyme choline/ethanolamine kinase catalyzing the conversion of choline into phosphocholine. Second, choline-phosphate cytidylyltransferase, localized to the endoplasmic reticulum membrane, catalyzes the conversion of phosphocholine to CDP-choline. Last, choline/ethanolaminephosphotransferase catalyzes phosphatidylcholine biosynthesis from CDP-choline. It requires either magnesium or manganese ions as cofactors. A parallel Kennedy pathway forms phosphatidylethanolamine from ethanolamine - the only difference being a different enzyme, ethanolamine-phosphate cytidylyltransferase, catalyzing the second step. Phosphatidylethanolamine is also synthesized from phosphatidylserine in the mitochondrial membrane by phosphatidylserine decarboxylase. Phosphatidylethanolamine funnels into the methylation pathway in which phosphatidylethanolamine N-methyltransferase (PEMT) then catalyzes three sequential N-methylation steps to convert phosphatidylethanolamine to phosphatidylcholine. PEMT uses S-adenosyl-L-methionine as a methyl donor.

References
PMID 19915674, PMID 22791820, PMID 10893425, PMID 24387990, PMID 24387991, PMID 7918629, PMID 9083101, PMID 14702039